One subsystem of bin_024 (David-Lee86/min-com-choc), a genome-scale metabolic model of an organism or community that the file does not name: 3 reactions and 4 genes.

reaction | equation | compartment | EC | gene rule | PMID
IMP:L-aspartate ligase (GDP-forming) | L-aspartate + IMP + GTP -> N6-(1,2-dicarboxyethyl)AMP + phosphate + GDP + 2 H+ | cytosol | - | (bin_024_contig1_64621_65661_+) or (bin_024_contig118_9755_9937_-) or (bin_024_contig59_8277_9566_-) | -
N6-(1,2-Dicarboxyethyl)AMP AMP-lyase | N6-(1,2-dicarboxyethyl)AMP -> AMP + fumarate | cytosol | - | bin_024_contig5_3436_4602_+ | -
ATP:AMP phosphotransferase | ATP + AMP <-> 2 ADP | cytosol | - | - | -

Subsystem: adenosine ribonucleotides de novo biosynthesis